A KEGG organism pathway
Organism: Roseomonas sp. FDAARGOS_362 (Prokaryotes > Bacteria > Alphaproteobacteria > Roseomonas) (part 7 of 9)
Projected from a reference pathway through KEGG orthologs, so not all of it need apply to this organism.

## Further reactions
- L-Cystine <=> Thiocysteine. L-Cystine + H2O <=> Pyruvate + Ammonia + Thiocysteine (R02408, EC 4.4.1.13). Catalysed by cysteine-S-conjugate beta-lyase: metC.
- L-Cysteate <=> 3-Sulfopyruvate. L-Cysteate + 2-Oxoglutarate <=> 3-Sulfopyruvate + L-Glutamate (R02433, EC 2.6.1.1). Catalysed by aspartate aminotransferase: CTJ15_06150, CTJ15_06155.
- Pyruvate <=> D-Alanine. D-Alanine + 2-Oxoglutarate <=> Pyruvate + D-Glutamate (R01148, EC 2.6.1.21). Catalysed by D-alanine transaminase: CTJ15_08980.
- D-Alanine <=> D-Alanyl-D-alanine. ATP + 2 D-Alanine <=> ADP + Orthophosphate + D-Alanyl-D-alanine (R01150, EC 6.3.2.4). Catalysed by D-alanine-D-alanine ligase: CTJ15_23035.
- Pyruvate <=> D-Alanine. D-Amino acid + Pyruvate <=> 2-Oxo acid + D-Alanine (R01344, EC 2.6.1.21). Catalysed by D-alanine transaminase: CTJ15_08980.
- Pyruvate <=> Mercaptopyruvate. Mercaptopyruvate + Thioredoxin <=> Hydrogen sulfide + Pyruvate + Thioredoxin disulfide (R03105, EC 2.8.1.2). Catalysed by thiosulfate/3-mercaptopyruvate sulfurtransferase: sseA (CTJ15_06765).
- Pyruvate <=> Acetate. Pyruvate + Ubiquinone + H2O <=> Acetate + Ubiquinol + CO2 (R03145, EC 1.2.5.1). Catalysed by pyruvate dehydrogenase (quinone): CTJ15_12090, CTJ15_14480.
- 3-Sulfinylpyruvate <=> 3-Sulfino-L-alanine. 3-Sulfino-L-alanine + 2-Oxoglutarate <=> 3-Sulfinylpyruvate + L-Glutamate (R02619, EC 2.6.1.1). Catalysed by aspartate aminotransferase: CTJ15_06150, CTJ15_06155.
- 3-Sulfino-L-alanine <=> Sulfur dioxide. 3-Sulfino-L-alanine <=> L-Alanine + Sulfur dioxide (R00863, EC 4.1.1.12). Catalysed by aspartate 4-decarboxylase: CTJ15_14925.
- L-Cysteine + [Enzyme]-cysteine <=> [Enzyme]-S-sulfanylcysteine. [Enzyme]-cysteine + L-Cysteine <=> [Enzyme]-S-sulfanylcysteine + L-Alanine (R07460, EC 2.8.1.7). Catalysed by cysteine desulfurase: CTJ15_12220, CTJ15_12225.
- Taurine <=> Sulfoacetaldehyde. Taurine + Pyruvate <=> Sulfoacetaldehyde + L-Alanine (R05652, EC 2.6.1.77). Catalysed by taurine-pyruvate aminotransferase: CTJ15_00415.
- Mercaptopyruvate <=> L-Cysteine. L-Cysteine + 2-Oxoglutarate <=> Mercaptopyruvate + Glutamate (R00896, EC 2.6.1.1). Catalysed by aspartate aminotransferase: CTJ15_06150, CTJ15_06155.
- Phosphoenolpyruvate <=> Pyruvate. Nucleoside triphosphate + Pyruvate <=> NDP + Phosphoenolpyruvate (R02320, EC 2.7.1.40). Catalysed by pyruvate kinase: pyk, CTJ15_17190.
- 2-Oxoglutarate <=> Succinyl-CoA. 2-Oxoglutarate + CoA + NAD+ <=> Succinyl-CoA + CO2 + NADH + H+ (R08549, EC 1.2.1.105). Catalysed by 2-oxoglutarate dehydrogenase E1 component: sucA; dihydrolipoyl dehydrogenase: lpdA, CTJ15_14665; 2-oxoglutarate dehydrogenase E2 component (dihydrolipoamide succinyltransferase): CTJ15_14710.
- D-Glutamate <=> D-Glutamine. D-Glutamine + H2O <=> D-Glutamate + Ammonia (R01579, EC 3.5.1.2). Catalysed by glutaminase: CTJ15_00960; phosphoribosylformylglycinamidine synthase subunit PurQ / glutaminase: CTJ15_22020.
- 5'-Methylthioadenosine <=> 5'-S-Methyl-5'-thioinosine. 5'-Methylthioadenosine + H2O <=> 5'-S-Methyl-5'-thioinosine + Ammonia (R09660, EC 3.5.4.31). Catalysed by 5-methylthioadenosine/S-adenosylhomocysteine deaminase: CTJ15_00610, CTJ15_15285.
- Succinate semialdehyde <=> 2,4-Dihydroxyhept-2-enedioate. Succinate semialdehyde + Pyruvate <=> 2,4-Dihydroxyhept-2-enedioate (R01647, EC 4.1.2.52). Catalysed by 4-hydroxy-2-oxoheptanedioate aldolase: CTJ15_05075, CTJ15_19450.
- 2-Methylpropanoyl-CoA <=> 2-Methylprop-2-enoyl-CoA. 2-Methylpropanoyl-CoA + Acceptor <=> 2-Methylprop-2-enoyl-CoA + Reduced acceptor (R02661, EC 1.3.8.7). Catalysed by acyl-CoA dehydrogenase: CTJ15_00230.
- 2-Methylprop-2-enoyl-CoA <=> (S)-3-Hydroxyisobutyryl-CoA. 2-Methylprop-2-enoyl-CoA + H2O <=> (S)-3-Hydroxyisobutyryl-CoA (R04224, EC 4.2.1.17). Catalysed by enoyl-CoA hydratase: CTJ15_05275.
- (S)-Methylmalonate semialdehyde <=> Propanoyl-CoA. (S)-Methylmalonate semialdehyde + CoA + NAD+ <=> Propanoyl-CoA + CO2 + NADH + H+ (R00935, EC 1.2.1.27). Catalysed by malonate-semialdehyde dehydrogenase (acetylating) / methylmalonate-semialdehyde dehydrogenase: mmsA.
- (S)-Methylmalonate semialdehyde <=> Methylmalonate. (S)-Methylmalonate semialdehyde + NAD+ + H2O <=> Methylmalonate + NADH + H+ (R03869, EC 1.2.1.3). Catalysed by aldehyde dehydrogenase (NAD+): CTJ15_14995.
- Phosphatidylcholine <=> Phosphatidate. Phosphatidylcholine + H2O <=> Phosphatidate + Choline (R01310, EC 3.1.4.4). Catalysed by phospholipase D1/2: CTJ15_21820.
- D-Phenylalanine <=> Phenylpyruvate. D-Phenylalanine + H2O + Quinone <=> Phenylpyruvate + Ammonia + Hydroquinone (R01374, EC 1.4.5.1). Catalysed by D-amino-acid dehydrogenase: CTJ15_15185, CTJ15_18595, CTJ15_20285, CTJ15_20570.
- Phenylpyruvate <=> 2-Hydroxyphenylacetate. Phenylpyruvate + Oxygen <=> 2-Hydroxyphenylacetate + CO2 (R01372, EC 1.13.11.27). Catalysed by 4-hydroxyphenylpyruvate dioxygenase: hppD.
- D-Phenylalanine <=> Phenylpyruvate. D-Phenylalanine + 2-Oxoglutarate <=> Phenylpyruvate + D-Glutamate (R01582, EC 2.6.1.21). Catalysed by D-alanine transaminase: CTJ15_08980.
- 2-Phenylacetamide <=> Phenylacetic acid. 2-Phenylacetamide + H2O <=> Phenylacetic acid + Ammonia (R02540, EC 3.5.1.4). Catalysed by amidase: CTJ15_11535, CTJ15_11545, CTJ15_18215.
- Benzene-1,2,4-triol <=> 2-Maleylacetate. Benzene-1,2,4-triol + Oxygen <=> 2-Maleylacetate (R03891, EC 1.13.11.37). Catalysed by hydroxyquinol 1,2-dioxygenase: CTJ15_00580.
- Benzene-1,2,4-triol <=> 3-Hydroxy-cis,cis-muconate. Benzene-1,2,4-triol + Oxygen <=> 3-Hydroxy-cis,cis-muconate (R04061, EC 1.13.11.37). Catalysed by hydroxyquinol 1,2-dioxygenase: CTJ15_00580.
- 3-Fumarylpyruvate <=> Fumarate + Pyruvate. 3-Fumarylpyruvate + H2O <=> Fumarate + Pyruvate (R01085, EC 3.7.1.20). Catalysed by fumarylpyruvate hydrolase: CTJ15_20095.
- (S)-4-Hydroxymandelate <=> 4-Hydroxyphenylglyoxylate. (S)-4-Hydroxymandelate + Oxygen <=> 4-Hydroxyphenylglyoxylate + Hydrogen peroxide (R06633, EC 1.1.3.46). Catalysed by 4-hydroxymandelate oxidase: CTJ15_11790.
- Feruloyl-CoA <=> 4-Hydroxy-3-methoxyphenyl-beta-hydroxypropanoyl-CoA. Feruloyl-CoA + H2O <=> 4-Hydroxy-3-methoxyphenyl-beta-hydroxypropanoyl-CoA (R05772, EC 4.1.2.61). Catalysed by feruloyl-CoA hydratase/lyase: CTJ15_00100.
- 4-Hydroxy-3-methoxyphenyl-beta-hydroxypropanoyl-CoA <=> 4-Hydroxy-3-methoxy-benzaldehyde. 4-Hydroxy-3-methoxyphenyl-beta-hydroxypropanoyl-CoA <=> 4-Hydroxy-3-methoxy-benzaldehyde + Acetyl-CoA (R05773, EC 4.1.2.61). Catalysed by feruloyl-CoA hydratase/lyase: CTJ15_00100.
- Ferulate <=> Feruloyl-CoA. Ferulate + CoA + ATP <=> Feruloyl-CoA + Products of ATP breakdown (R05744, EC 6.2.1.34). Catalysed by trans-feruloyl-CoA synthase: CTJ15_00095.
- Itaconate <=> Itaconyl-CoA. ATP + Itaconate + CoA <=> ADP + Orthophosphate + Itaconyl-CoA (R02404, EC 6.2.1.5). Catalysed by succinyl-CoA synthetase alpha subunit: CTJ15_14720; succinyl-CoA synthetase beta subunit: CTJ15_14725.
- Glycerone phosphate <=> Methylglyoxal. Glycerone phosphate <=> Methylglyoxal + Orthophosphate (R01016, EC 4.2.3.3). Catalysed by methylglyoxal synthase: CTJ15_10720.
- GTP <=> GMP. GTP + H2O <=> GMP + Diphosphate (R00426, EC 3.6.1.9). Catalysed by nucleoside triphosphate diphosphatase: CTJ15_08955.
- GTP <=> Guanosine 3'-diphosphate 5'-triphosphate. ATP + GTP <=> AMP + Guanosine 3'-diphosphate 5'-triphosphate (R00429, EC 2.7.6.5). Catalysed by GTP diphosphokinase / guanosine-3',5'-bis(diphosphate) 3'-diphosphatase: CTJ15_08530.
- Guanosine 3'-diphosphate 5'-triphosphate <=> Guanosine 3',5'-bis(diphosphate). Guanosine 3'-diphosphate 5'-triphosphate + H2O <=> Guanosine 3',5'-bis(diphosphate) + Orthophosphate (R03409, EC 3.6.1.11, 3.6.1.40). Catalysed by exopolyphosphatase / guanosine-5'-triphosphate,3'-diphosphate pyrophosphatase: CTJ15_08005, CTJ15_12730.
- Guanosine 3',5'-bis(diphosphate) <=> GDP. Guanosine 3',5'-bis(diphosphate) + H2O <=> GDP + Diphosphate (R00336, EC 3.1.7.2). Catalysed by GTP diphosphokinase / guanosine-3',5'-bis(diphosphate) 3'-diphosphatase: CTJ15_08530.
- GDP <=> GTP. GTP + Pyruvate <=> GDP + Phosphoenolpyruvate (R00430, EC 2.7.1.40). Catalysed by pyruvate kinase: pyk, CTJ15_17190.
- Guanine <=> GMP. GMP + Diphosphate <=> Guanine + 5-Phospho-alpha-D-ribose 1-diphosphate (R01229, EC 2.4.2.22). Catalysed by xanthine phosphoribosyltransferase: CTJ15_09210.
- Xanthine <=> Xanthosine 5'-phosphate. Xanthosine 5'-phosphate + Diphosphate <=> Xanthine + 5-Phospho-alpha-D-ribose 1-diphosphate (R02142, EC 2.4.2.22). Catalysed by xanthine phosphoribosyltransferase: CTJ15_09210.
- Xanthosine 5'-phosphate <=> Xanthosine. Xanthosine 5'-phosphate + H2O <=> Xanthosine + Orthophosphate (R02719, EC 3.1.3.5). Catalysed by 5'-nucleotidase / UDP-sugar diphosphatase: CTJ15_18140.
- dGTP <=> dGMP. dGTP + H2O <=> dGMP + Diphosphate (R01855, EC 3.6.1.-). Catalysed by XTP/dITP diphosphohydrolase: CTJ15_15850.
- dGTP <=> Deoxyguanosine. dGTP + H2O <=> Deoxyguanosine + Triphosphate (R01856, EC 3.1.5.1). Catalysed by dGTPase: CTJ15_09080, CTJ15_13245.
- Deoxyguanosine <=> dGMP. dGMP + H2O <=> Deoxyguanosine + Orthophosphate (R01968, EC 3.1.3.5). Catalysed by 5'-nucleotidase / UDP-sugar diphosphatase: CTJ15_18140.
- Tetrahydrofolate <=> 10-Formyltetrahydrofolate. 10-Formyltetrahydrofolate + H2O <=> Formate + Tetrahydrofolate (R00944, EC 3.5.1.10). Catalysed by formyltetrahydrofolate deformylase: purU (CTJ15_16665).
- Folinic acid <=> 5,10-Methenyltetrahydrofolate. ATP + Folinic acid + H+ <=> ADP + Orthophosphate + 5,10-Methenyltetrahydrofolate (R02301, EC 6.3.3.2). Catalysed by 5-formyltetrahydrofolate cyclo-ligase: CTJ15_06520.
- Tetrahydrofolate <=> 10-Formyltetrahydrofolate. L-Methionyl-tRNA + 10-Formyltetrahydrofolate <=> Tetrahydrofolate + N-Formylmethionyl-tRNA (R03940, EC 2.1.2.9). Catalysed by methionyl-tRNA formyltransferase: CTJ15_10300.
- Tetrahydrofolate <=> 5,10-Methenyltetrahydrofolate. 5'-Phosphoribosylglycinamide + 5,10-Methenyltetrahydrofolate + H2O <=> 5'-Phosphoribosyl-N-formylglycinamide + Tetrahydrofolate (R04326, EC 2.1.2.2). Catalysed by phosphoribosylglycinamide formyltransferase 1: CTJ15_12765.
- L-Methionine <=> Methanethiol. O-Acetyl-L-homoserine + Methanethiol <=> L-Methionine + Acetate (R00651, EC 2.5.1.49). Catalysed by O-acetylhomoserine (thiol)-lyase: CTJ15_01515.
- Thiosulfate <=> Sulfite. Thiosulfate + Cyanide ion <=> Sulfite + Thiocyanate (R01931, EC 2.8.1.1). Catalysed by thiosulfate/3-mercaptopyruvate sulfurtransferase: sseA.
- AMP <=> Adenine. AMP + H2O <=> Adenine + D-Ribose 5-phosphate (R00182, EC 3.2.2.4). Catalysed by AMP nucleosidase: CTJ15_12785.
- Adenosine <=> Adenine. Adenosine + Orthophosphate <=> Adenine + alpha-D-Ribose 1-phosphate (R01561, EC 2.4.2.1). Catalysed by purine-nucleoside/S-methyl-5'-thioadenosine phosphorylase / adenosine deaminase: CTJ15_21940.
- AMP <=> Adenine. AMP + Diphosphate <=> Adenine + 5-Phospho-alpha-D-ribose 1-diphosphate (R00190, EC 2.4.2.7). Catalysed by adenine phosphoribosyltransferase: CTJ15_12975.
- ATP <=> AMP. ATP + H2O <=> AMP + Diphosphate (R00087, EC 3.6.1.9). Catalysed by nucleoside triphosphate diphosphatase: CTJ15_08955.
- 3',5'-Cyclic AMP <=> AMP. 3',5'-Cyclic AMP + H2O <=> AMP (R00191, EC 3.1.4.53). Catalysed by 3',5'-cyclic-AMP phosphodiesterase: CTJ15_01555.
- dATP <=> dADP. dATP + Pyruvate <=> dADP + Phosphoenolpyruvate (R01138, EC 2.7.1.40). Catalysed by pyruvate kinase: pyk, CTJ15_17190.
- dADP <=> dAMP. ATP + dAMP <=> ADP + dADP (R01547, EC 2.7.4.3). Catalysed by adenylate kinase: CTJ15_22700.
- dAMP <=> Deoxyadenosine. dAMP + H2O <=> Deoxyadenosine + Orthophosphate (R02088, EC 3.1.3.5). Catalysed by 5'-nucleotidase / UDP-sugar diphosphatase: CTJ15_18140.
- Methanesulfonic acid <=> Sulfite. Methanesulfonic acid + Reduced FMN + Oxygen <=> FMN + Sulfite + H2O + Formaldehyde (R10206, EC 1.14.14.34, 1.14.14.5). Catalysed by alkanesulfonate monooxygenase: ssuD (CTJ15_01500), CTJ15_01520, ssuD (CTJ15_18135), CTJ15_22395.
- L-Methionine <=> Methanethiol. L-Methionine + H2O <=> Methanethiol + Ammonia + 2-Oxobutanoate (R00654, EC 4.4.1.11). Catalysed by methionine-gamma-lyase: CTJ15_18945.
- Cob(I)yrinate a,c diamide <=> Adenosyl cobyrinate a,c diamide. Cob(I)yrinate a,c diamide + ATP <=> Adenosyl cobyrinate a,c diamide + Triphosphate (R05220, EC 2.5.1.17). Catalysed by cob(I)alamin adenosyltransferase: CTJ15_13140; cob(I)alamin adenosyltransferase: cobO.
- 1-(5'-Phosphoribosyl)-5-amino-4-imidazolecarboxamide <=> 5-Amino-4-imidazolecarboxyamide. 1-(5'-Phosphoribosyl)-5-amino-4-imidazolecarboxamide + Diphosphate <=> 5-Amino-4-imidazolecarboxyamide + 5-Phospho-alpha-D-ribose 1-diphosphate (R04378, EC 2.4.2.7). Catalysed by adenine phosphoribosyltransferase: CTJ15_12975.
- Hypoxanthine <=> Adenine. Adenine + H2O <=> Hypoxanthine + Ammonia (R01244, EC 3.5.4.2). Catalysed by adenine deaminase: CTJ15_08130, CTJ15_10030, ade (CTJ15_20280).
- Dimethylallyl diphosphate <=> tRNA containing 6-isopentenyladenosine. Dimethylallyl diphosphate + tRNA adenine <=> Diphosphate + tRNA containing 6-isopentenyladenosine (R01122, EC 2.5.1.75). Catalysed by tRNA dimethylallyltransferase: CTJ15_12000.
- D-Fructose <=> D-Fructose 6-phosphate. ATP + D-Fructose <=> ADP + D-Fructose 6-phosphate (R00760, EC 2.7.1.4). Catalysed by fructokinase: CTJ15_10160.
- D-Fructose 1-phosphate <=> Glycerone phosphate. D-Fructose 1-phosphate <=> Glycerone phosphate + D-Glyceraldehyde (R02568, EC 4.1.2.13). Catalysed by fructose-bisphosphate aldolase, class II: CTJ15_16205; fructose-bisphosphate aldolase, class I: CTJ15_06495.
- D-Fructose 1-phosphate <=> D-Fructose 1,6-bisphosphate. ATP + D-Fructose 1-phosphate <=> ADP + D-Fructose 1,6-bisphosphate (R13203, EC 2.7.1.56). Catalysed by 1-phosphofructokinase: pfkB (CTJ15_21380).
- D-Mannose <=> D-Mannose 6-phosphate. Protein N(pi)-phospho-L-histidine + D-Mannose <=> Protein histidine + D-Mannose 6-phosphate (R02630, EC 2.7.1.191). Catalysed by mannose PTS system EIIA component: CTJ15_20250.
- D-Fructose <=> D-Fructose 1-phosphate. Protein N(pi)-phospho-L-histidine + D-Fructose <=> Protein histidine + D-Fructose 1-phosphate (R03232, EC 2.7.1.202). Catalysed by fructose PTS system EIIBC or EIIC component: CTJ15_21385.
- alpha-D-Glucose <=> beta-D-Glucose (R01602, EC 5.1.3.3). Catalysed by aldose 1-epimerase: CTJ15_15560.
- beta-D-Glucose <=> beta-D-Glucose 6-phosphate. ATP + beta-D-Glucose <=> ADP + beta-D-Glucose 6-phosphate (R01600, EC 2.7.1.2). Catalysed by glucokinase: glk.
- CTP <=> CMP. CTP + H2O <=> CMP + Diphosphate (R00515, EC 3.6.1.9, 3.6.1.-). Catalysed by nucleoside triphosphate diphosphatase: CTJ15_08955; nucleoside triphosphate pyrophosphatase: maf (CTJ15_05115), CTJ15_17985.
- CMP <=> Cytidine. CMP + H2O <=> Cytidine + Orthophosphate (R00511, EC 3.1.3.5). Catalysed by 5'-nucleotidase / UDP-sugar diphosphatase: CTJ15_18140.
- Cytidine <=> Uridine. Cytidine + H2O <=> Uridine + Ammonia (R01878, EC 3.5.4.5). Catalysed by cytidine deaminase: cdd (CTJ15_20855).
- CDP <=> CMP. ATP + CMP <=> ADP + CDP (R00512, EC 2.7.4.25). Catalysed by CMP/dCMP kinase: CTJ15_15540.
- dCTP <=> dUTP. dCTP + H2O <=> dUTP + Ammonia (R02325, EC 3.5.4.13). Catalysed by dCTP deaminase: CTJ15_05095.
- dUDP <=> dUMP. ATP + dUMP <=> ADP + dUDP (R02098, EC 2.7.4.9). Catalysed by dTMP kinase: tmk.
- L-Lysine <=> (3S)-3,6-Diaminohexanoate (R00461, EC 5.4.3.2). Catalysed by lysine 2,3-aminomutase: CTJ15_06465.
- (S)-5-Amino-3-oxohexanoic acid <=> L-3-Aminobutyryl-CoA. (S)-5-Amino-3-oxohexanoic acid + Acetyl-CoA <=> L-3-Aminobutyryl-CoA + Acetoacetate (R10564, EC 2.3.1.247). Catalysed by 3-keto-5-aminohexanoate cleavage enzyme: CTJ15_17200.
- D-Lysine <=> 6-Amino-2-oxohexanoate. D-Lysine + 2-Oxo acid <=> 6-Amino-2-oxohexanoate + D-Amino acid (R02851, EC 2.6.1.21). Catalysed by D-alanine transaminase: CTJ15_08980.
- L-Serine <=> Dehydroalanine. L-Serine <=> Dehydroalanine + H2O (R00590, EC 4.3.1.17). Catalysed by L-serine dehydratase: CTJ15_17060.
- L-Serine <=> 5,10-Methylenetetrahydromethanopterin. L-Serine + 5,6,7,8-Tetrahydromethanopterin <=> 5,10-Methylenetetrahydromethanopterin + Glycine + H2O (R09099, EC 2.1.2.1). Catalysed by glycine hydroxymethyltransferase: glyA.
- D-Glycerate <=> 2-Hydroxy-3-oxopropanoate. D-Glycerate + NAD+ <=> 2-Hydroxy-3-oxopropanoate + NADH + H+ (R01745, EC 1.1.1.60). Catalysed by 2-hydroxy-3-oxopropionate reductase: CTJ15_19210.
- D-Glycerate <=> 2-Hydroxy-3-oxopropanoate. D-Glycerate + NADP+ <=> 2-Hydroxy-3-oxopropanoate + NADPH + H+ (R01747, EC 1.1.1.60). Catalysed by 2-hydroxy-3-oxopropionate reductase: CTJ15_19210.
- N-Acetyl-D-glucosamine <=> N-Acetyl-alpha-D-glucosamine 1-phosphate. N-Acetyl-D-glucosamine + ATP <=> N-Acetyl-alpha-D-glucosamine 1-phosphate + ADP (R08968, EC 2.7.1.162, 2.7.1.-). Catalysed by N-acetylmuramate 1-kinase: CTJ15_20820.
- Chitobiose <=> N-Acetyl-D-glucosamine. Chitobiose + H2O <=> 2 N-Acetyl-D-glucosamine (R00022, EC 3.2.1.52). Catalysed by beta-N-acetylhexosaminidase: CTJ15_09065.
- Uroporphyrinogen I <=> Coproporphyrinogen I. Uroporphyrinogen I <=> Coproporphyrinogen I + 4 CO2 (R04972, EC 4.1.1.37). Catalysed by uroporphyrinogen decarboxylase: CTJ15_17960.
- Heme <=> Heme O. Heme + H2O + trans,trans-Farnesyl diphosphate <=> Heme O + Diphosphate (R07411, EC 2.5.1.141). Catalysed by heme o synthase: CTJ15_15415.
- Heme O <=> Heme A. Heme O + H2O + 2 Acceptor <=> Heme A + 2 Reduced acceptor (R07412, EC 1.17.99.9). Catalysed by heme a synthase: CTJ15_15480.
- L-Proline <=> Hydroxyproline. L-Proline + 2-Oxoglutarate + Oxygen <=> Hydroxyproline + Succinate + CO2 (R01252, EC 1.14.11.2). Catalysed by prolyl 4-hydroxylase: CTJ15_16740.
- Hydroxyproline <=> L-1-Pyrroline-3-hydroxy-5-carboxylate. Hydroxyproline + NAD+ <=> L-1-Pyrroline-3-hydroxy-5-carboxylate + NADH + H+ (R03291, EC 1.5.1.2). Catalysed by pyrroline-5-carboxylate reductase: CTJ15_21910.
- Hydroxyproline <=> L-1-Pyrroline-3-hydroxy-5-carboxylate. Hydroxyproline + NADP+ <=> L-1-Pyrroline-3-hydroxy-5-carboxylate + NADPH + H+ (R03293, EC 1.5.1.2). Catalysed by pyrroline-5-carboxylate reductase: CTJ15_21910.
- UMP <=> UTP. UTP + H2O <=> UMP + Diphosphate (R00662, EC 3.6.1.9, 3.6.1.-). Catalysed by nucleoside triphosphate diphosphatase: CTJ15_08955; nucleoside triphosphate pyrophosphatase: maf, CTJ15_17985.
- UMP <=> Uridine. UMP + H2O <=> Uridine + Orthophosphate (R00963, EC 3.1.3.5). Catalysed by 5'-nucleotidase / UDP-sugar diphosphatase: CTJ15_18140.
- UMP <=> Uracil. UMP + Diphosphate <=> Uracil + 5-Phospho-alpha-D-ribose 1-diphosphate (R00966, EC 2.4.2.9). Catalysed by uracil phosphoribosyltransferase: CTJ15_10025.
- Thiamin diphosphate <=> Thiamin triphosphate. Thiamin diphosphate + ADP <=> Thiamin triphosphate + AMP (R11319, EC 2.7.4.3). Catalysed by adenylate kinase: CTJ15_22700.
- Inositol 1-phosphate <=> myo-Inositol. Inositol 1-phosphate + H2O <=> myo-Inositol + Orthophosphate (R01185, EC 3.1.3.25). Catalysed by myo-inositol-1(or 4)-monophosphatase: CTJ15_06450, CTJ15_07100.
- Triacylated phosphatidyl-myo-inositol monomannoside <=> Triacylated phosphatidyl-myo-inositol dimannoside. GDP-D-mannose + Triacylated phosphatidyl-myo-inositol monomannoside <=> GDP + Triacylated phosphatidyl-myo-inositol dimannoside (R12041, EC 2.4.1.346). Catalysed by phosphatidyl-myo-inositol dimannoside synthase: CTJ15_17105.
- Phosphatidyl-myo-inositol monomannoside <=> Phosphatidyl-myo-inositol dimannoside. GDP-D-mannose + Phosphatidyl-myo-inositol monomannoside <=> GDP + Phosphatidyl-myo-inositol dimannoside (R12040, EC 2.4.1.346). Catalysed by phosphatidyl-myo-inositol dimannoside synthase: CTJ15_17105.
- Menaquinone <=> Menaquinol. Menaquinone + H+ + NADH <=> Menaquinol + NAD+ (R02964, EC 1.6.5.2). Catalysed by NAD(P)H dehydrogenase (quinone): CTJ15_10440.
- 4-Hydroxybenzoate <=> 3,4-Dihydroxybenzoate. 4-Hydroxybenzoate + Oxygen + NADPH + H+ <=> 3,4-Dihydroxybenzoate + NADP+ + H2O (R01298, EC 1.14.13.2). Catalysed by p-hydroxybenzoate 3-monooxygenase: pobA (CTJ15_15835).
- 2-Polyprenyl-6-methoxyphenol <=> 2-Polyprenyl-6-methoxy-1,4-benzoquinone. 2-Polyprenyl-6-methoxyphenol + Oxygen <=> 2-Polyprenyl-6-methoxy-1,4-benzoquinone + H2O (R08773, EC 1.14.13.-). Catalysed by 2-octaprenyl-6-methoxyphenol hydroxylase: CTJ15_19505.
- 2-Polyprenyl-6-methoxy-1,4-benzoquinone <=> 2-Polyprenyl-3-methyl-6-methoxy-1,4-benzoquinone. 2-Polyprenyl-6-methoxy-1,4-benzoquinone + S-Adenosyl-L-methionine <=> 2-Polyprenyl-3-methyl-6-methoxy-1,4-benzoquinone + S-Adenosyl-L-homocysteine (R08774). Catalysed by demethylmenaquinone methyltransferase / 2-methoxy-6-polyprenyl-1,4-benzoquinol methylase: ubiE.
- Links Ubiquinol and Ubiquinone. 2 Ubiquinol + Oxygen + 4 H+ <=> 2 Ubiquinone + 2 H2O + 4 H+ (R11325, EC 7.1.1.7). Catalysed by cytochrome bd ubiquinol oxidase subunit I: CTJ15_13380, CTJ15_14350; cytochrome bd ubiquinol oxidase subunit II: cydB (CTJ15_13385), cydB (CTJ15_14345).
- Links Ubiquinol and Ubiquinone. 2 Ubiquinol + Oxygen + 8 H+ <=> 2 Ubiquinone + 2 H2O + 8 H+ (R11335, EC 7.1.1.3). Catalysed by cytochrome o ubiquinol oxidase subunit II: cyoA (CTJ15_19850); cytochrome o ubiquinol oxidase subunit I: cyoB (CTJ15_19855).
- meso-2,6-Diaminoheptanedioate <=> UDP-N-acetylmuramoyl-L-alanyl-gamma-D-glutamyl-meso-2,6-diaminopimelate. ATP + UDP-N-acetylmuramoyl-L-alanyl-D-glutamate + meso-2,6-Diaminoheptanedioate <=> ADP + Orthophosphate + UDP-N-acetylmuramoyl-L-alanyl-gamma-D-glutamyl-meso-2,6-diaminopimelate (R02788, EC 6.3.2.13). Catalysed by UDP-N-acetylmuramoyl-L-alanyl-D-glutamate--2,6-diaminopimelate ligase: CTJ15_23075.
- UDP-N-acetylmuramoyl-L-alanyl-gamma-D-glutamyl-meso-2,6-diaminopimelate <=> UDP-N-acetylmuramoyl-L-alanyl-D-glutamyl-6-carboxy-L-lysyl-D-alanyl-D-alanine. ATP + UDP-N-acetylmuramoyl-L-alanyl-gamma-D-glutamyl-meso-2,6-diaminopimelate + D-Alanyl-D-alanine <=> ADP + Orthophosphate + UDP-N-acetylmuramoyl-L-alanyl-D-glutamyl-6-carboxy-L-lysyl-D-alanyl-D-alanine (R04617, EC 6.3.2.10). Catalysed by UDP-N-acetylmuramoyl-tripeptide--D-alanyl-D-alanine ligase: CTJ15_23070.
- UDP-N-acetylmuramoyl-L-alanyl-D-glutamyl-6-carboxy-L-lysyl-D-alanyl-D-alanine <=> Undecaprenyl-diphospho-N-acetylmuramoyl-L-alanyl-D-glutamyl-meso-2,6-diaminopimeloyl-D-alanyl-D-alanine. UDP-N-acetylmuramoyl-L-alanyl-D-glutamyl-6-carboxy-L-lysyl-D-alanyl-D-alanine + di-trans,poly-cis-Undecaprenyl phosphate <=> UMP + Undecaprenyl-diphospho-N-acetylmuramoyl-L-alanyl-D-glutamyl-meso-2,6-diaminopimeloyl-D-alanyl-D-alanine (R05630, EC 2.7.8.13). Catalysed by phospho-N-acetylmuramoyl-pentapeptide-transferase: CTJ15_23065.
- Undecaprenyl-diphospho-N-acetylmuramoyl-L-alanyl-D-glutamyl-meso-2,6-diaminopimeloyl-D-alanyl-D-alanine <=> Undecaprenyl-diphospho-N-acetylmuramoyl-(N-acetylglucosamine)-L-alanyl-D-glutamyl-meso-2,6-diaminopimeloyl-D-alanyl-D-alanine. Undecaprenyl-diphospho-N-acetylmuramoyl-L-alanyl-D-glutamyl-meso-2,6-diaminopimeloyl-D-alanyl-D-alanine + UDP-N-acetyl-alpha-D-glucosamine <=> Undecaprenyl-diphospho-N-acetylmuramoyl-(N-acetylglucosamine)-L-alanyl-D-glutamyl-meso-2,6-diaminopimeloyl-D-alanyl-D-alanine + UDP (R05032, EC 2.4.1.227). Catalysed by UDP-N-acetylglucosamine--N-acetylmuramyl-(pentapeptide) pyrophosphoryl-undecaprenol N-acetylglucosamine transferase: CTJ15_13665, CTJ15_23050.
- UDP-glucose <=> D-Glucose 1-phosphate. UDP-glucose + H2O <=> UMP + D-Glucose 1-phosphate (R00287, EC 3.6.1.9). Catalysed by nucleoside triphosphate diphosphatase: CTJ15_08955.
- Sucrose <=> D-Glucose + D-Fructose. Sucrose + H2O <=> D-Fructose + D-Glucose (R00801, EC 3.2.1.20). Catalysed by alpha-glucosidase: CTJ15_00200, CTJ15_05285.
- UDP-glucose <=> alpha,alpha'-Trehalose 6-phosphate. UDP-glucose + alpha-D-Glucose 6-phosphate <=> UDP + alpha,alpha'-Trehalose 6-phosphate (R02737, EC 2.4.1.15). Catalysed by trehalose 6-phosphate synthase: CTJ15_06175.
- alpha,alpha'-Trehalose 6-phosphate <=> alpha,alpha-Trehalose. alpha,alpha'-Trehalose 6-phosphate + H2O <=> alpha,alpha-Trehalose + Orthophosphate (R02778, EC 3.1.3.12). Catalysed by trehalose 6-phosphate phosphatase: otsB (CTJ15_06170).
- UDP-glucose <=> Cellulose. UDP-glucose + Cellulose <=> UDP + Cellulose (R02889, EC 2.4.1.12). Catalysed by cellulose synthase (UDP-forming): CTJ15_09985, CTJ15_09990.
- D-Glucuronolactone <=> D-Glucarate. D-Glucuronolactone + NAD+ + 2 H2O <=> D-Glucarate + NADH + H+ (R02957, EC 1.2.1.3). Catalysed by aldehyde dehydrogenase (NAD+): CTJ15_14995.
- 5-Dehydro-4-deoxy-D-glucarate <=> 2,5-Dioxopentanoate. 5-Dehydro-4-deoxy-D-glucarate <=> 2,5-Dioxopentanoate + H2O + CO2 (R02279, EC 4.2.1.41). Catalysed by 5-dehydro-4-deoxyglucarate dehydratase: kdgD (CTJ15_16185).
- 2-Dehydro-3-deoxy-L-arabinonate <=> 2,5-Dioxopentanoate. 2-Dehydro-3-deoxy-L-arabinonate <=> 2,5-Dioxopentanoate + H2O (R02278, EC 4.2.1.43). Catalysed by 2-keto-3-deoxy-L-arabinonate dehydratase: CTJ15_16450.
- L-Arabinonate <=> 2-Dehydro-3-deoxy-L-arabinonate. L-Arabinonate <=> 2-Dehydro-3-deoxy-L-arabinonate + H2O (R02522, EC 4.2.1.25). Catalysed by L-arabonate dehydrase: CTJ15_16455.
- O-Succinyl-L-homoserine <=> L-Homocysteine. O-Succinyl-L-homoserine + Hydrogen sulfide <=> L-Homocysteine + Succinate (R01288, EC 2.5.1.-). Catalysed by O-succinylhomoserine sulfhydrylase: metZ (CTJ15_12610).
- Indole-3-acetaldehyde <=> Indole-3-acetate. Indole-3-acetaldehyde + NAD+ + H2O <=> Indole-3-acetate + NADH + H+ (R02678, EC 1.2.1.3). Catalysed by aldehyde dehydrogenase (NAD+): CTJ15_14995.
- (Indol-3-yl)acetamide <=> Indole-3-acetate. (Indol-3-yl)acetamide + H2O <=> Indole-3-acetate + Ammonia (R03096, EC 3.5.1.4). Catalysed by amidase: CTJ15_11535, CTJ15_11545, CTJ15_18215.
- (Indol-3-yl)acetamide <=> 3-Indoleacetonitrile. (Indol-3-yl)acetamide <=> 3-Indoleacetonitrile + H2O (R04020, EC 4.2.1.84). Catalysed by nitrile hydratase subunit alpha: CTJ15_04900; nitrile hydratase subunit beta: CTJ15_04890, CTJ15_04895.
- Phenylacetyl-CoA <=> Phenylacetic acid. Phenylacetyl-CoA + H2O <=> Phenylacetic acid + CoA (R09840, EC 3.1.2.-). Catalysed by acyl-CoA thioesterase: paaD (CTJ15_16130).
- 3-Oxoadipyl-CoA <=> 3-Oxoadipate. Succinyl-CoA + 3-Oxoadipate <=> Succinate + 3-Oxoadipyl-CoA (R02990, EC 2.8.3.6). Catalysed by 3-oxoadipate CoA-transferase, alpha subunit: CTJ15_17215; 3-oxoadipate CoA-transferase, beta subunit: CTJ15_17210.
- 3-Oxoadipate <=> 2-Maleylacetate. 3-Oxoadipate + NAD+ <=> 2-Maleylacetate + NADH + H+ (R02988, EC 1.3.1.32). Catalysed by maleylacetate reductase: CTJ15_00575.
- 3-Oxoadipate <=> 2-Maleylacetate. 3-Oxoadipate + NADP+ <=> 2-Maleylacetate + NADPH + H+ (R02989, EC 1.3.1.32). Catalysed by maleylacetate reductase: CTJ15_00575.
- Formylanthranilate <=> Anthranilate. Formylanthranilate + H2O <=> Formate + Anthranilate (R00988, EC 3.5.1.9). Catalysed by arylformamidase: CTJ15_16590.
- 3-Hydroxyanthranilate <=> Cinnavalininate. 2 3-Hydroxyanthranilate + 4 Oxygen <=> Cinnavalininate + 2 Superoxide + 2 Hydrogen peroxide + 2 H+ (R02670, EC 1.11.1.6). Catalysed by catalase: CTJ15_07260, CTJ15_12900, CTJ15_16500.
- Nicotinate D-ribonucleotide <=> Nicotinate. Nicotinate D-ribonucleotide + Diphosphate + ADP + Orthophosphate <=> Nicotinate + 5-Phospho-alpha-D-ribose 1-diphosphate + ATP + H2O + H+ (R01724, EC 6.3.4.21). Catalysed by nicotinate phosphoribosyltransferase: CTJ15_05300.
- Nicotinate <=> Nicotinamide. Nicotinamide + H2O <=> Nicotinate + Ammonia (R01268, EC 3.5.1.19). Catalysed by nicotinamidase/pyrazinamidase: CTJ15_15150.

Name of this pathway: Metabolic pathways - Roseomonas sp. FDAARGOS_362
KEGG pathway ros01100
